One subsystem of Kluyvera_ascorbata_ATCC_33433 (opencobra/cobratoolbox), a genome-scale metabolic model of Kluyvera ascorbata ATCC 33433: 3 reactions and 5 genes.

1. superoxide dismutase, EC 1.15.1.1
   2 proton + 2 superoxide => O2 + Hydrogen peroxide  (cytosol)
   Genes: g.241367.CDS.925 or g.241367.CDS.3060

2. hydrogen peroxide reductase (thioredoxin), EC 1.11.1.15, 1.11.1.16
   Hydrogen peroxide + Reduced thioredoxin => 2 Water + Oxidized thioredoxin  (cytosol)
   Genes: g.241367.CDS.3088 or g.241367.CDS.4419

3. hydrogen-peroxide:hydrogen-peroxide oxidoreductase EC:1.11.1.6
   2 Hydrogen peroxide => 2 Water + O2  (cytosol)
   Genes: g.241367.CDS.513 or g.241367.CDS.513

Subsystem: ROS detoxification